Cardiolipin Biosynthesis CL(a-13:0/a-17:0/i-19:0/i-20:0)[rac] (SMP0546224)

Organism: Bos taurus
Category: Metabolite Pathway / Metabolic
Propagated by homology from SMP0366483

Summary:
Cardiolipin (CL) is an important component of the inner mitochondrial membrane where it constitutes about 20% of the total lipid composition. It is essential for the optimal function of numerous enzymes that are involved in mitochondrial energy metabolism (Wikipedia). Cardiolipin biosynthesis occurs mainly in the mitochondria, but there also exists an alternative synthesis route for CDP-diacylglycerol that takes place in the endoplasmic reticulum. This second route may supplement this pathway. All membrane-localized enzymes are coloured dark green in the image. First, dihydroxyacetone phosphate (or glycerone phosphate) from glycolysis is used by the cytosolic enzyme glycerol-3-phosphate dehydrogenase [NAD(+)] to synthesize sn-glycerol 3-phosphate. Second, the mitochondrial outer membrane enzyme glycerol-3-phosphate acyltransferase esterifies an acyl-group to the sn-1 position of sn-glycerol 3-phosphate to form 1-acyl-sn-glycerol 3-phosphate (lysophosphatidic acid or LPA). Third, the enzyme 1-acyl-sn-glycerol-3-phosphate acyltransferase converts LPA into phosphatidic acid (PA or 1,2-diacyl-sn-glycerol 3-phosphate) by esterifying an acyl-group to the sn-2 position of the glycerol backbone. PA is then transferred to the inner mitochondrial membrane to continue cardiolipin synthesis. Fourth, magnesium-dependent phosphatidate cytidylyltransferase catalyzes the conversion of PA into CDP-diacylglycerol. Fifth, CDP-diacylglycerol--glycerol-3-phosphate 3-phosphatidyltransferase synthesizes phosphatidylglycerophosphate (PGP). Sixth, phosphatidylglycerophosphatase and protein-tyrosine phosphatase dephosphorylates PGP to form phosphatidylglycerol (PG). Last, cardiolipin synthase catalyzes the synthesis of cardiolipin by transferring a phosphatidyl group from a second CDP-diacylglycerol to PG. It requires a divalent metal cation cofactor.

Reactions among these elements:
1. Dihydroxyacetone phosphate + NADH => Glycerol 3-phosphate + NAD; catalysed by Glycerol-3-phosphate dehydrogenase [NAD(+)], cytoplasmic (GPD1)
2. Anteisotridecanoyl-CoA + Glycerol 3-phosphate => Coenzyme A + LysoPA(a-13:0/0:0); catalysed by Glycerol-3-phosphate acyltransferase
3. LysoPA(a-13:0/0:0) + Anteisoheptadecanoyl-CoA => PA(a-13:0/a-17:0) + Coenzyme A; catalysed by 1-Acyl-sn-glycerol-3-phosphate acyltransferase epsilon
4. Cytidine triphosphate + PA(a-13:0/a-17:0) => Pyrophosphate + CDP-DG(a-13:0/a-17:0); catalysed by Phosphatidate cytidylyltransferase 2
5. CDP-DG(a-13:0/a-17:0) + Glycerol 3-phosphate => PGP(a-13:0/a-17:0) + Cytidine monophosphate; catalysed by CDP-diacylglycerol--glycerol-3-phosphate 3-phosphatidyltransferase, mitochondrial

Proteins:
Glycerol-3-phosphate dehydrogenase [NAD(+)], cytoplasmic (GPD1, Q5EA88); Glycerol-3-phosphate dehydrogenase [NAD(+)], cytoplasmic (GPD1, Q2HJE6); Phosphatidate cytidylyltransferase 2 (CDS2, A0JNC1); CDP-diacylglycerol--glycerol-3-phosphate 3-phosphatidyltransferase, mitochondrial (PGS1, Q2KJ28); Glycerol-3-phosphate acyltransferase; 1-Acyl-sn-glycerol-3-phosphate acyltransferase epsilon; Phosphatidylglycerophosphatase and protein-tyrosine phosphatase 1; Cardiolipin synthase

Genes in the diagram:
GPAM, AGPAT4, PTPMT1, CRLS1

Metabolites:
Anteisoheptadecanoyl-CoA; Anteisotridecanoyl-CoA; CDP-DG(a-13:0/a-17:0); CDP-DG(i-19:0/i-20:0); Coenzyme A; Cytidine monophosphate; Cytidine triphosphate; Dihydroxyacetone phosphate; Glycerol 3-phosphate; Hydrogen Ion; LysoPA(a-13:0/0:0); NAD; NADH; PA(a-13:0/a-17:0); PG(16:0/16:0); PGP(a-13:0/a-17:0); Phosphate; Pyrophosphate; Water

References:
PMID 16305752, PMID 16276094, PMID 19393038